One subsystem of AGORA2 Shigella flexneri VA 6, a genome-scale metabolic model of Shigella flexneri VA 6, version 2.01: 18 reactions and 7 genes.

1. Hydrolysis of L-alanyl-L-aspartate, EC 3.4.11.23
   L-alanyl-L-aspartate + H2O <-> L-alanine + L-aspartate  (cytosol)
   Genes: SFVA6_RS18590 or SFVA6_RS20500 or SFVA6_RS08915 or SFVA6_RS18210 or SFVA6_RS15430 or SFVA6_RS07070 or (SFVA6_RS19800 or SFVA6_RS15430)

2. Hydrolysis of L-alanyl-L-glutamine, EC 3.4.11.23
   L-alanyl-L-glutamine + H2O <-> L-alanine + L-glutamine  (cytosol)
   Genes: SFVA6_RS18590 or SFVA6_RS20500 or SFVA6_RS08915 or SFVA6_RS18210 or SFVA6_RS15430 or SFVA6_RS07070 or (SFVA6_RS19800 or SFVA6_RS15430)

3. Hydrolysis of L-alanyl-L-glutamate, EC 3.4.11.23
   L-alanyl-L-glutamate + H2O <-> L-alanine + L-glutamate  (cytosol)
   Genes: SFVA6_RS18590 or SFVA6_RS20500 or SFVA6_RS08915 or SFVA6_RS18210 or SFVA6_RS15430 or SFVA6_RS07070 or (SFVA6_RS19800 or SFVA6_RS15430)

4. Hydrolysis of L-alanylglycine, EC 3.4.11.23
   L-alanylglycine + H2O <-> L-alanine + Glycine  (cytosol)
   Genes: SFVA6_RS18590 or SFVA6_RS20500 or SFVA6_RS08915 or SFVA6_RS18210 or SFVA6_RS15430 or SFVA6_RS07070 or (SFVA6_RS19800 or SFVA6_RS15430)

5. Hydrolysis of L-alanyl-L-histidine, EC 3.4.11.23
   L-alanyl-L-histidine + H2O <-> L-alanine + L-histidine  (cytosol)
   Genes: SFVA6_RS18590 or SFVA6_RS20500 or SFVA6_RS08915 or SFVA6_RS18210 or SFVA6_RS15430 or SFVA6_RS07070 or (SFVA6_RS15430 or SFVA6_RS19800)

6. Hydrolysis of L-alanyl-L-leucine, EC 3.4.11.23
   L-alanyl-L-leucine + H2O <-> L-alanine + L-leucine  (cytosol)
   Genes: SFVA6_RS18590 or SFVA6_RS20500 or SFVA6_RS08915 or SFVA6_RS18210 or SFVA6_RS15430 or SFVA6_RS07070 or (SFVA6_RS15430 or SFVA6_RS19800)

7. Hydrolysis of L-alanyl-L-threonine, EC 3.4.11.23
   L-alanyl-L-threonine + H2O <-> L-alanine + L-threonine  (cytosol)
   Genes: SFVA6_RS18590 or SFVA6_RS20500 or SFVA6_RS08915 or SFVA6_RS18210 or SFVA6_RS15430 or SFVA6_RS07070 or (SFVA6_RS19800 or SFVA6_RS15430)

8. Hydrolysis of L-methionyl-L-alanine, EC 3.4.11.23
   H2O + L-methionyl-L-alanine <-> L-alanine + L-methionine  (cytosol)
   Genes: SFVA6_RS18590 or SFVA6_RS20500 or SFVA6_RS08915 or SFVA6_RS18210 or SFVA6_RS15430 or SFVA6_RS07070 or (SFVA6_RS15430 or SFVA6_RS19800)

9. Hydrolysis of Glycyl-L-methionine, EC 3.4.11.23
   Glycyl-L-methionine + H2O <-> Glycine + L-methionine  (cytosol)
   Genes: SFVA6_RS18590 or SFVA6_RS20500 or SFVA6_RS08915 or SFVA6_RS18210 or SFVA6_RS15430 or SFVA6_RS07070 or (SFVA6_RS19800 or SFVA6_RS15430)

10. Hydrolysis of Glycyl-L-asparagine, EC 3.4.11.23
   Glycyl-L-asparagine + H2O <-> L-asparagine + Glycine  (cytosol)
   Genes: SFVA6_RS18590 or SFVA6_RS20500 or SFVA6_RS08915 or SFVA6_RS18210 or SFVA6_RS15430 or SFVA6_RS07070 or (SFVA6_RS19800 or SFVA6_RS15430)

11. Hydrolysis of Glycyl-L-aspartate, EC 3.4.11.23
   Glycyl-L-aspartate + H2O <-> L-aspartate + Glycine  (cytosol)
   Genes: SFVA6_RS18590 or SFVA6_RS20500 or SFVA6_RS08915 or SFVA6_RS18210 or SFVA6_RS15430 or SFVA6_RS07070 or (SFVA6_RS19800 or SFVA6_RS15430)

12. Hydrolysis of Glycyl-L-glutamine, EC 3.4.11.23
   Glycyl-L-glutamine + H2O <-> L-glutamine + Glycine  (cytosol)
   Genes: SFVA6_RS18590 or SFVA6_RS20500 or SFVA6_RS08915 or SFVA6_RS18210 or SFVA6_RS15430 or SFVA6_RS07070 or (SFVA6_RS15430 or SFVA6_RS19800)

13. Hydrolysis of Glycyl-L-glutamate, EC 3.4.11.23
   Glycyl-L-glutamate + H2O <-> L-glutamate + Glycine  (cytosol)
   Genes: SFVA6_RS18590 or SFVA6_RS20500 or SFVA6_RS08915 or SFVA6_RS18210 or SFVA6_RS15430 or SFVA6_RS07070 or (SFVA6_RS15430 or SFVA6_RS19800)

14. Hydrolysis of Glycylleucine, EC 3.4.11.2
   Glycylleucine + H2O <-> Glycine + L-leucine  (cytosol)
   Genes: SFVA6_RS18590 or SFVA6_RS20500 or SFVA6_RS08915 or SFVA6_RS18210 or SFVA6_RS15430 or SFVA6_RS07070 or (SFVA6_RS19800 or SFVA6_RS15430)

15. Hydrolysis of Glycylphenylalanine, EC 3.4.11.2
   Glycylphenylalanine + H2O <-> Glycine + L-phenylalanine  (cytosol)
   Genes: SFVA6_RS18590 or SFVA6_RS20500 or SFVA6_RS08915 or SFVA6_RS18210 or SFVA6_RS15430 or SFVA6_RS07070 or (SFVA6_RS19800 or SFVA6_RS15430)

16. Hydrolysis of Prolylglycine, EC 3.4.13.18
   Glycylproline + H2O <-> Glycine + L-proline  (cytosol)
   Genes: SFVA6_RS18590 or SFVA6_RS20500 or SFVA6_RS08915 or SFVA6_RS18210 or SFVA6_RS15430 or SFVA6_RS07070 or (SFVA6_RS15430 or SFVA6_RS19800)

17. Hydrolysis of Glycyl-L-tyrosine, EC 3.4.11.23
   Glycyl-L-tyrosine + H2O <-> Glycine + L-tyrosine  (cytosol)
   Genes: SFVA6_RS18590 or SFVA6_RS20500 or SFVA6_RS08915 or SFVA6_RS18210 or SFVA6_RS15430 or SFVA6_RS07070 or (SFVA6_RS15430 or SFVA6_RS19800)

18. Gly-Cys aminopeptidase
   Gly-Cys + H2O -> L-cysteine + Glycine  (cytosol)
   Genes: SFVA6_RS18590 or SFVA6_RS20500 or SFVA6_RS08915 or SFVA6_RS18210 or SFVA6_RS15430 or SFVA6_RS07070 or (SFVA6_RS15430 or SFVA6_RS19800)

Genes: SFVA6_RS18590, SFVA6_RS20500, SFVA6_RS08915, SFVA6_RS18210, SFVA6_RS15430, SFVA6_RS07070, SFVA6_RS19800

Subsystem: Peptide metabolism